One subsystem of 147645.106 (emmamglass/ProbioticsAndWomensHealth), a genome-scale metabolic model of Paracoccus yeei: 6 reactions and 17 genes.
The model file names no subsystems; reactions are grouped by the subsystem or pathway that their identifiers have in BiGG, VMH, KEGG or MetaCyc, so a group may be only a fragment of its pathway.
Identifiers like kphy:AOZ06_24390 are KEGG genes, often of other species, which seem to stand in for this genome's matching genes.

- 2-Oxepanone + H2O => 6-Hydroxyhexanoate + H+ in the cytosol. epsilon-Caprolactone lactonohydrolase (EC 3.1.1.-, 3.1.1.17), encoded by kphy:AOZ06_24390 or pye:A6J80_00945 or metm:MSMTP_1327 or lmoi:VV02_16325 or lmoi:VV02_08280.
- Cyclohexanone + NADH + H+ <=> Hexalin + NAD in the cytosol. cyclohexanol:NAD+ oxidoreductase (EC 1.1.1.245, 1.1.1.90), encoded by ag:BAC80215 or rbd:ALSL_0416.
- N-Cyclohexylformamide + H+ <=> Cyclohexyl isocyanide + H2O in the cytosol. N-cyclohexylformamide hydro-lyase (EC 4.2.1.103), encoded by tgr:Tgr7_1680 or mrd:Mrad2831_3391 or bdl:AK34_430 or oek:FFI11_011505 or dko:I596_3290 or gur:Gura_3530 or abq:ABAZ39_03600.
- 6-Oxohexanoate + H2O + NADP <=> Adipate + NADPH + 2 H+ in the cytosol. 6-Oxohexanoate:NADP oxidoreductase (EC 1.2.1.4, 1.2.1.63), encoded by sals:SLNWT_3889.
- FADH2 + 5-Carboxy-2-pentenoyl-CoA => Adipyl-CoA + FAD in the cytosol. dicarboxylate acyl-coa dehydrogenase (c6:0) (EC 1.3.99.-), encoded by pye:A6J80_06125.
- Cyclohexane + NADH + O2 + H+ => H2O + NAD + Hexalin in the cytosol. rxn04754 (EC 1.14.15.-), encoded by pye:A6J80_07425.

Subsystem: Caprolactam degradation